One subsystem of Path2Models BMID000000142119, a genome-scale metabolic model of Leptolyngbya sp. PCC 7376: 4 reactions and 7 genes.
The model assigns no subsystems; reactions are grouped by the KEGG pathway of their KEGG reaction, so a group may be only a fragment of its pathway. Arrows are two-way because the pipeline did not curate directions.

- H(+) + dTDP-4-dehydro-6-deoxy-L-mannose(2-) + NADPH <-> NADP(+) + dTDP-6-deoxy-beta-L-mannose in the intracellular. dTDP-6-deoxy-L-talose:NADP+ 4-oxidoreductase (EC 1.1.1.133, 1.1.1.134), encoded by Lepto7376_0527.
- dTDP-4-dehydro-6-deoxy-L-mannose(2-) <-> dTDP-4-dehydro-6-deoxy-alpha-D-glucose in the intracellular. dTDP-4-dehydro-6-deoxy-D-glucose 3,5-epimerase (EC 5.1.3.13), encoded by Lepto7376_0530 or Lepto7376_0533.
- H2O + dTDP-4-dehydro-6-deoxy-alpha-D-glucose <-> dTDP-alpha-D-glucose in the intracellular. dTDPglucose 4,6-hydro-lyase (EC 4.2.1.46), encoded by Lepto7376_0528 or Lepto7376_0693 or Lepto7376_1939.
- H(+) + diphosphate(3-) + dTDP-alpha-D-glucose <-> H(+) + dTTP(3-) + alpha-D-glucose 1-phosphate(2-) in the intracellular. dTTP:alpha-D-glucose-1-phosphate thymidylyltransferase (EC 2.7.7.24, 2.7.7.33), encoded by Lepto7376_0529.

Subsystem: Polyketide sugar unit biosynthesis